# Metabolic pathways - Yersinia pestis A1122 (part 6 of 9)
KEGG pathway ypt01100
Organism: Yersinia pestis A1122 (Prokaryotes > Bacteria > Enterobacteria > Yersinia)
Projected from a reference pathway through KEGG orthologs, so not all of it need apply to this organism.

Further reactions
* 2-Phosphoglycolate <=> Glycolate. 2-Phosphoglycolate + H2O <=> Glycolate + Orthophosphate (R01334, EC 3.1.3.18). Catalysed by phosphoglycolate phosphatase: A1122_04365.
* Hydroxypyruvate <=> D-Glycerate. D-Glycerate + NADP+ <=> Hydroxypyruvate + NADPH + H+ (R01392, EC 1.1.1.79, 1.1.1.81). Catalysed by glyoxylate/hydroxypyruvate/2-ketogluconate reductase: A1122_05425.
* Uridine <=> alpha-D-Ribose 1-phosphate. Uridine + Orthophosphate <=> Uracil + alpha-D-Ribose 1-phosphate (R01876, EC 2.4.2.2, 2.4.2.3). Catalysed by uridine phosphorylase: A1122_06915; purine/pyrimidine-nucleoside phosphorylase: A1122_09905.
* D-Xylulose <=> D-Xylulose 5-phosphate. ATP + D-Xylulose <=> ADP + D-Xylulose 5-phosphate (R01639, EC 2.7.1.17). Catalysed by xylulokinase: A1122_05635, A1122_20350.
* Cob(II)yrinate a,c diamide <=> Adenosyl cobyrinate a,c diamide. 2 ATP + 2 Cob(II)yrinate a,c diamide + [Reduced NADPH---hemoprotein reductase] <=> 2 Triphosphate + 2 Adenosyl cobyrinate a,c diamide + [Oxidized NADPH---hemoprotein reductase] (R12184, EC 2.5.1.17). Catalysed by cob(I)alamin adenosyltransferase: A1122_15080.
* 5-Carboxy-2-pentenoyl-CoA <=> (3S)-3-Hydroxyadipyl-CoA. 5-Carboxy-2-pentenoyl-CoA + H2O <=> (3S)-3-Hydroxyadipyl-CoA (R06942, EC 4.2.1.17). Catalysed by 3-hydroxyacyl-CoA dehydrogenase / enoyl-CoA hydratase / 3-hydroxybutyryl-CoA epimerase: fadJ; 3-hydroxyacyl-CoA dehydrogenase / enoyl-CoA hydratase / 3-hydroxybutyryl-CoA epimerase / enoyl-CoA isomerase: fadB.
* (3S)-3-Hydroxyadipyl-CoA <=> 3-Oxoadipyl-CoA. (3S)-3-Hydroxyadipyl-CoA + NAD+ <=> 3-Oxoadipyl-CoA + NADH + H+ (R06941, EC 1.1.1.35). Catalysed by 3-hydroxyacyl-CoA dehydrogenase / enoyl-CoA hydratase / 3-hydroxybutyryl-CoA epimerase: fadJ; 3-hydroxyacyl-CoA dehydrogenase / enoyl-CoA hydratase / 3-hydroxybutyryl-CoA epimerase / enoyl-CoA isomerase: fadB.
* 3-Oxoadipyl-CoA <=> Succinyl-CoA. Succinyl-CoA + Acetyl-CoA <=> CoA + 3-Oxoadipyl-CoA (R00829, EC 2.3.1.16). Catalysed by acetyl-CoA acyltransferase: fadA, fadI.
* Coproporphyrin III <=> Fe-coproporphyrin III. Fe-coproporphyrin III + 2 H+ <=> Coproporphyrin III + Fe2+ (R11329, EC 4.99.1.9). Catalysed by protoporphyrin/coproporphyrin ferrochelatase: hemH.
* L-Leucine <=> 4-Methyl-2-oxopentanoate. L-Leucine + 2-Oxoglutarate <=> 4-Methyl-2-oxopentanoate + L-Glutamate (R01090, EC 2.6.1.42). Catalysed by branched-chain amino acid aminotransferase: A1122_06320.
* Oxaloacetate <=> L-Aspartate. L-Aspartate + 2-Oxoglutarate <=> Oxaloacetate + L-Glutamate (R00355, EC 2.6.1.1). Catalysed by aspartate aminotransferase: A1122_19200.
* Pyruvate <=> L-Alanine. L-Alanine + 2-Oxoglutarate <=> Pyruvate + L-Glutamate (R00258, EC 2.6.1.2). Catalysed by alanine-synthesizing transaminase: A1122_13325.
* N-Acetyl-L-citrulline <=> L-Citrulline. N-Acetyl-L-citrulline + H2O <=> Acetate + L-Citrulline (R09107, EC 3.5.1.16). Catalysed by acetylornithine deacetylase: A1122_06175.
* Anthraniloyl-CoA <=> 2-Methylquinolin-4-ol. Anthraniloyl-CoA + 2 Malonyl-CoA <=> 2-Methylquinolin-4-ol + 3 CO2 + 3 CoA (R12049, EC 2.3.1.-). Catalysed by acyl carrier protein: acpP (A1122_17885).
* Indoleglycerol phosphate <=> Indole. Indoleglycerol phosphate <=> Indole + D-Glyceraldehyde 3-phosphate (R02340, EC 4.2.1.20). Catalysed by tryptophan synthase alpha chain: trpA; tryptophan synthase beta chain: A1122_15120.
* Acetate <=> Acetyl-CoA. ATP + Acetate + CoA <=> AMP + Diphosphate + Acetyl-CoA (R00235, EC 6.2.1.1). Catalysed by acetyl-CoA synthetase: A1122_03880.
* CO2 <=> Formate. CO2 + Hydrogen <=> Formate (R12754, EC 1.17.98.5). Catalysed by formate dehydrogenase (hydrogenase) / hydrogen-dependent carbon dioxide reductase: A1122_03420.
* 5,10-Methylenetetrahydrofolate <=> 5-Methyltetrahydrofolate. 5-Methyltetrahydrofolate + NAD+ <=> 5,10-Methylenetetrahydrofolate + NADH + H+ (R07168, EC 1.5.1.54). Catalysed by methylenetetrahydrofolate reductase (NADH): A1122_03690, metF (A1122_04560).
* Thiamin monophosphate <=> Thiamine. Thiamin monophosphate + H2O <=> Thiamine + Orthophosphate (R02135, EC 3.1.3.1, 3.1.3.100). Catalysed by alkaline phosphatase: A1122_14650; ribosome biogenesis GTPase / thiamine phosphate phosphatase: A1122_03305.
* L-Tryptophan <=> Tryptamine. L-Tryptophan <=> Tryptamine + CO2 (R00685, EC 4.1.1.105, 4.1.1.28). Catalysed by aromatic-L-amino-acid/L-tryptophan decarboxylase: A1122_19855.
* (S)-Allantoin <=> Allantoate. (S)-Allantoin + H2O <=> Allantoate (R02425, EC 3.5.2.5). Catalysed by allantoinase: A1122_12870.
* L-Threonine <=> 2-Oxobutanoate. L-Threonine <=> 2-Oxobutanoate + Ammonia (R00996, EC 4.3.1.19). Catalysed by threonine dehydratase: A1122_05375, A1122_06330.
* (Gal)1 (GlcNAc)2 (S)1 <=> (Gal)1 (GlcNAc)1 (S)1. G13074 + H2O <=> G01391 + N-Acetyl-D-glucosamine (R07809, EC 3.2.1.52). Catalysed by hexosaminidase: A1122_12930.
* (Gal)1 (GlcNAc)2 (S)2 <=> (Gal)1 (GlcNAc)1 (S)1. G13073 + H2O <=> G01391 + N-Acetyl-D-glucosamine 6-sulfate (R07810, EC 3.2.1.52). Catalysed by hexosaminidase: A1122_12930.
* 7,8-Dihydroneopterin 3'-triphosphate <=> 6-Pyruvoyltetrahydropterin. 7,8-Dihydroneopterin 3'-triphosphate <=> 6-Pyruvoyltetrahydropterin + Triphosphate (R04286, EC 4.2.3.12). Catalysed by 6-pyruvoyltetrahydropterin/6-carboxytetrahydropterin synthase: A1122_09060.
* N-Acetyl-D-mannosamine <=> N-Acetyl-D-mannosamine 6-phosphate. ATP + N-Acetyl-D-mannosamine <=> ADP + N-Acetyl-D-mannosamine 6-phosphate (R02705, EC 2.7.1.60). Catalysed by N-acylmannosamine kinase: A1122_10870.
* L-Tyrosine <=> Tyramine. L-Tyrosine <=> Tyramine + CO2 (R00736, EC 4.1.1.28). Catalysed by aromatic-L-amino-acid/L-tryptophan decarboxylase: A1122_19855.
* Ammonia <=> L-Glutamine. ATP + L-Glutamate + Ammonia <=> ADP + Orthophosphate + L-Glutamine (R00253, EC 6.3.1.2). Catalysed by glutamine synthetase: glnA (A1122_05030).
* (2R)-3-Sulfolactate <=> 3-Sulfopyruvate. (2R)-3-Sulfolactate + NAD+ <=> 3-Sulfopyruvate + NADH + H+ (R07136, EC 1.1.1.37). Catalysed by malate dehydrogenase: A1122_08320.
* 3-Oxopropanoate <=> Acetyl-CoA. 3-Oxopropanoate + CoA + NAD+ <=> Acetyl-CoA + CO2 + NADH + H+ (R00705, EC 1.2.1.18, 1.2.1.27). Catalysed by malonate-semialdehyde dehydrogenase (acetylating) / methylmalonate-semialdehyde dehydrogenase: A1122_13230.
* 3-Oxopropanoate <=> Acetyl-CoA. 3-Oxopropanoate + CoA + NADP+ <=> Acetyl-CoA + CO2 + NADPH + H+ (R00706, EC 1.2.1.18). Catalysed by malonate-semialdehyde dehydrogenase (acetylating) / methylmalonate-semialdehyde dehydrogenase: A1122_13230.
* Reduced FMN <=> FMN. Reduced FMN + NAD+ <=> FMN + NADH + H+ (R05705, EC 1.5.1.36, 1.5.1.41). Catalysed by flavin reductase (NADH): A1122_17015; NAD(P)H-flavin reductase: fre (A1122_07005).
* 1-Dephospho-KDO2-lipid A <=> 1-PEtN-KDO2-lipid A. Phosphatidylethanolamine + 1-Dephospho-KDO2-lipid A <=> Diacylglycerol + 1-PEtN-KDO2-lipid A (R12202, EC 2.7.8.43). Catalysed by lipid A ethanolaminephosphotransferase: A1122_14255.
* L-Serine <=> Pyruvate. L-Serine <=> Pyruvate + Ammonia (R00220, EC 4.3.1.17, 4.3.1.19). Catalysed by L-serine dehydratase: A1122_17010; threonine dehydratase: A1122_05375, A1122_06330.
* 8-Amino-7-(carboxyamino)nonanoate <=> Dethiobiotin. 8-Amino-7-(carboxyamino)nonanoate + ATP <=> Dethiobiotin + ADP + Orthophosphate (R12934, EC 6.3.3.3). Catalysed by dethiobiotin synthetase: A1122_14800, bioD.
* Decaprenol phosphate + UDP-N-acetyl-D-glucosamine <=> GlcNAc-pyrophosphoryldecaprenol. UDP-N-acetyl-D-glucosamine + Decaprenol phosphate <=> UMP + GlcNAc-pyrophosphoryldecaprenol (R12075, EC 2.7.8.35). Catalysed by UDP-GlcNAc:undecaprenyl-phosphate/decaprenyl-phosphate GlcNAc-1-phosphate transferase: A1122_06480.
* GDP-mannose <=> GDP-4-dehydro-6-deoxy-D-mannose. GDP-mannose <=> GDP-4-dehydro-6-deoxy-D-mannose + H2O (R00888, EC 4.2.1.47). Catalysed by GDPmannose 4,6-dehydratase: A1122_10440, A1122_10445.
* 1D-myo-Inositol 3-phosphate <=> myo-Inositol. 1D-myo-Inositol 3-phosphate + H2O <=> myo-Inositol + Orthophosphate (R01187, EC 3.1.3.25). Catalysed by myo-inositol-1(or 4)-monophosphatase: A1122_11820.
* 5-Hydroxy-L-tryptophan <=> Serotonin. 5-Hydroxy-L-tryptophan <=> Serotonin + CO2 (R02701, EC 4.1.1.28). Catalysed by aromatic-L-amino-acid/L-tryptophan decarboxylase: A1122_19855.
* 3,4-Dihydroxy-L-phenylalanine <=> Dopamine. 3,4-Dihydroxy-L-phenylalanine <=> Dopamine + CO2 (R02080, EC 4.1.1.28). Catalysed by aromatic-L-amino-acid/L-tryptophan decarboxylase: A1122_19855.
* 6-Phospho-D-gluconate <=> 2-Dehydro-3-deoxy-6-phospho-D-gluconate. 6-Phospho-D-gluconate <=> 2-Dehydro-3-deoxy-6-phospho-D-gluconate + H2O (R02036, EC 4.2.1.12). Catalysed by phosphogluconate dehydratase: A1122_13465.
* (S)-Malate <=> Pyruvate + CO2. (S)-Malate + NADP+ <=> Pyruvate + CO2 + NADPH + H+ (R00216, EC 1.1.1.40). Catalysed by malate dehydrogenase (oxaloacetate-decarboxylating)(NADP+): A1122_10800.
* sn-Glycerol 3-phosphate <=> 1-Acyl-sn-glycerol 3-phosphate. sn-Glycerol 3-phosphate + Acyl-CoA <=> 1-Acyl-sn-glycerol 3-phosphate + CoA (R00851, EC 2.3.1.15). Catalysed by glycerol-3-phosphate O-acyltransferase: A1122_03575.
* 1-Acyl-sn-glycerol 3-phosphate <=> Phosphatidate. Phosphatidate + CoA <=> 1-Acyl-sn-glycerol 3-phosphate + Acyl-CoA (R02241, EC 2.3.1.51). Catalysed by 1-acyl-sn-glycerol-3-phosphate acyltransferase: A1122_01705.
* (S)-1-Pyrroline-5-carboxylate <=> L-Proline. L-Proline + NAD+ <=> (S)-1-Pyrroline-5-carboxylate + NADH + H+ (R01248, EC 1.5.1.2). Catalysed by pyrroline-5-carboxylate reductase: A1122_00295.
* 1,6-Anhydro-N-acetyl-beta-muramate <=> N-Acetylmuramic acid 6-phosphate. ATP + 1,6-Anhydro-N-acetyl-beta-muramate + H2O <=> ADP + N-Acetylmuramic acid 6-phosphate (R12755, EC 2.7.1.170). Catalysed by anhydro-N-acetylmuramic acid kinase: anmK (A1122_14280).
* Prephenate <=> L-Arogenate. Oxaloacetate + L-Arogenate <=> L-Aspartate + Prephenate (R01731, EC 2.6.1.57). Catalysed by aromatic-amino-acid transaminase: A1122_03530.
* alpha-D-Glucose 6-phosphate <=> D-Glucose 1-phosphate. D-Glucose 1-phosphate <=> alpha-D-Glucose 6-phosphate (R00959, EC 5.4.2.2). Catalysed by phosphoglucomutase: A1122_12645.
* Pectin <=> Pectate. Pectin + n H2O <=> n Methanol + Pectate (R02362, EC 3.1.1.11). Catalysed by pectinesterase: A1122_02980.
* L-Ornithine <=> D-Ornithine (R00672, EC 5.1.1.10). Catalysed by amino-acid racemase: A1122_12250; amino-acid racemase: A1122_17450.
* L-Arogenate <=> L-Phenylalanine. L-Arogenate <=> L-Phenylalanine + H2O + CO2 (R00691, EC 4.2.1.51, 4.2.1.91). Catalysed by cyclohexadienyl dehydratase: A1122_09215; chorismate mutase / prephenate dehydratase: pheA.
* N-Acetyl-D-glucosamine <=> N-Acetyl-D-glucosamine 6-phosphate. ATP + N-Acetyl-D-glucosamine <=> ADP + N-Acetyl-D-glucosamine 6-phosphate (R01201, EC 2.7.1.59). Catalysed by N-acetylglucosamine kinase: A1122_17740.
* L-Ornithine <=> Putrescine. L-Ornithine <=> Putrescine + CO2 (R00670, EC 4.1.1.17). Catalysed by ornithine decarboxylase: A1122_00195.
* N-Acylsphingosine <=> Glucosylceramide. UDP-glucose + N-Acylsphingosine <=> UDP + Glucosylceramide (R01497, EC 2.4.1.80). Catalysed by ceramide glucosyltransferase: A1122_16270.
* Hexadecanoic acid <=> Palmitoyl-CoA. ATP + Hexadecanoic acid + CoA <=> AMP + Palmitoyl-CoA + Diphosphate (R01280, EC 6.2.1.3). Catalysed by long-chain-fatty-acid---CoA ligase: A1122_02385, A1122_15770.
* Ubiquinone + NADH + H+ => Ubiquinol + NAD+. Ubiquinone + NADH + H+ + 4 H+ <=> Ubiquinol + NAD+ + 4 H+ (R11945, EC 7.1.1.2). Catalysed by NADH-quinone oxidoreductase subunit A: A1122_13340; NADH-quinone oxidoreductase subunit B: A1122_13345; NADH-quinone oxidoreductase subunit E: A1122_13355; NADH-quinone oxidoreductase subunit F: A1122_13360; NADH-quinone oxidoreductase subunit G: A1122_13365; NADH-quinone oxidoreductase subunit H: A1122_13370; NADH-quinone oxidoreductase subunit I: A1122_13375; NADH-quinone oxidoreductase subunit J: A1122_13380; NADH-quinone oxidoreductase subunit K: A1122_13385; NADH-quinone oxidoreductase subunit L: A1122_13390; NADH-quinone oxidoreductase subunit M: A1122_13395; NADH-quinone oxidoreductase subunit N: A1122_13400; NADH-quinone oxidoreductase subunit C/D: A1122_13350.
* D-Ribose 5-phosphate <=> 5-Phospho-alpha-D-ribose 1-diphosphate. ATP + D-Ribose 5-phosphate <=> AMP + 5-Phospho-alpha-D-ribose 1-diphosphate (R01049, EC 2.7.6.1). Catalysed by ribose-phosphate pyrophosphokinase: A1122_16105.
* 2-Oxoadipate <=> Glutaryl-CoA. 2-Oxoadipate + CoA + NAD+ <=> Glutaryl-CoA + CO2 + NADH + H+ (R01933, EC 1.2.1.-). Catalysed by dihydrolipoyl dehydrogenase: A1122_06225, A1122_08815; 2-oxoglutarate dehydrogenase E2 component (dihydrolipoamide succinyltransferase): A1122_19425.
* Cadaverine <=> N-Hydroxycadaverine. Cadaverine + FADH2 + Oxygen <=> N-Hydroxycadaverine + FAD + H2O (R13598, EC 1.14.13.-). Catalysed by putrescine/cadaverine/1,3-diaminopropane N-hydroxylase: A1122_18255.
* N-Hydroxycadaverine <=> N1-Hydroxy-N1-succinylcadaverine. N-Hydroxycadaverine + Succinyl-CoA <=> N1-Hydroxy-N1-succinylcadaverine + CoA (R13599, EC 2.3.1.-). Catalysed by hydroxycadaverine acyltransferase: A1122_18250.
* Malonyl-[acyl-carrier protein] + Hexadecanoyl-[acp] <=> 3-Oxostearoyl-[acp]. Hexadecanoyl-[acp] + Malonyl-[acyl-carrier protein] <=> 3-Oxostearoyl-[acp] + Acyl-carrier protein + CO2 (R07762, EC 2.3.1.179, 2.3.1.41). Catalysed by 3-oxoacyl-[acyl-carrier-protein] synthase I: A1122_12260, A1122_18645; 3-oxoacyl-[acyl-carrier-protein] synthase II: A1122_17880, A1122_19280.
* 3-Oxostearoyl-[acp] <=> (3R)-3-Hydroxyoctadecanoyl-[acyl-carrier protein]. 3-Oxostearoyl-[acp] + NADPH + H+ <=> (3R)-3-Hydroxyoctadecanoyl-[acyl-carrier protein] + NADP+ (R07763, EC 1.1.1.100). Catalysed by 3-oxoacyl-[acyl-carrier protein] reductase: fabG, A1122_18640.
* (3R)-3-Hydroxyoctadecanoyl-[acyl-carrier protein] <=> (2E)-Octadecenoyl-[acp]. (3R)-3-Hydroxyoctadecanoyl-[acyl-carrier protein] <=> (2E)-Octadecenoyl-[acp] + H2O (R07764, EC 2.3.1.-, 4.2.1.-). Catalysed by 3-hydroxyacyl-[acyl-carrier-protein] dehydratase: A1122_18650, fabZ.
* Octanoic acid <=> [Lipoyl-carrier protein E2]-N6-octanoyl-L-lysine. ATP + Octanoic acid + Lipoyl-carrier protein E2 <=> [Lipoyl-carrier protein E2]-N6-octanoyl-L-lysine + AMP + Diphosphate (R12429, EC 6.3.1.20). Catalysed by lipoate---protein ligase: lplA (A1122_14070).
* Retinol <=> Retinal. Retinol + NAD+ <=> Retinal + NADH + H+ (R02124, EC 1.1.1.1). Catalysed by S-(hydroxymethyl)glutathione dehydrogenase / alcohol dehydrogenase: alcohol dehydrogenase class III (A1122_18405).
* CoA <=> Acyl-carrier protein. CoA + Apo-[acyl-carrier protein] <=> Adenosine 3',5'-bisphosphate + Acyl-carrier protein (R01625, EC 2.7.8.7). Catalysed by holo-[acyl-carrier protein] synthase: acpS (A1122_11970); enterobactin synthetase component D / holo-[acyl-carrier protein] synthase: A1122_17995.
* Acyl-carrier protein <=> Pantetheine 4'-phosphate. Acyl-carrier protein + H2O <=> Pantetheine 4'-phosphate + Apo-[acyl-carrier protein] (R01623, EC 3.1.4.14). Catalysed by acyl carrier protein phosphodiesterase: A1122_09995.
* Pantetheine 4'-phosphate <=> Dephospho-CoA. Dephospho-CoA + H2O <=> Pantetheine 4'-phosphate + AMP (R03036, EC 3.6.1.9). Catalysed by nucleoside triphosphate diphosphatase: mazG (A1122_09035).
* (S)-3-Hydroxybutanoyl-CoA <=> (R)-3-Hydroxybutanoyl-CoA (R03276, EC 5.1.2.3). Catalysed by 3-hydroxyacyl-CoA dehydrogenase / enoyl-CoA hydratase / 3-hydroxybutyryl-CoA epimerase: fadJ; 3-hydroxyacyl-CoA dehydrogenase / enoyl-CoA hydratase / 3-hydroxybutyryl-CoA epimerase / enoyl-CoA isomerase: fadB.
* Crotonoyl-CoA <=> Butanoyl-CoA. Butanoyl-CoA + NAD+ <=> Crotonoyl-CoA + NADH + H+ (R01171, EC 1.3.1.44). Catalysed by enoyl-[acyl-carrier protein] reductase / trans-2-enoyl-CoA reductase (NAD+): A1122_05295.
* 3-Oxopropanoate <=> beta-Alanine. beta-Alanine + 2-Oxoglutarate <=> 3-Oxopropanoate + L-Glutamate (R00908, EC 2.6.1.19). Catalysed by 4-aminobutyrate aminotransferase: A1122_11505.
* Propanoyl-CoA <=> Propanoyl phosphate. Propanoyl-CoA + Orthophosphate <=> Propanoyl phosphate + CoA (R00921, EC 2.3.1.8). Catalysed by phosphate acetyltransferase: A1122_13285.
* Propanoyl-CoA <=> 2-Methylacetoacetyl-CoA. Propanoyl-CoA + Acetyl-CoA <=> CoA + 2-Methylacetoacetyl-CoA (R00927, EC 2.3.1.16). Catalysed by acetyl-CoA acyltransferase: fadA, fadI.
* 2,5-Dichloro-4-oxohex-2-enedioate <=> 2,5-Dichloro-carboxymethylenebut-2-en-4-olide. 2,5-Dichloro-carboxymethylenebut-2-en-4-olide + H2O <=> 2,5-Dichloro-4-oxohex-2-enedioate (R06835, EC 3.1.1.45). Catalysed by carboxymethylenebutenolidase: A1122_06910.
* Fumarate <=> L-Aspartate. L-Aspartate <=> Fumarate + Ammonia (R00490, EC 4.3.1.1). Catalysed by aspartate ammonia-lyase: aspA (A1122_03400).
* L-Glutamate <=> L-Glutamine. L-Glutamine + H2O <=> L-Glutamate + Ammonia (R00256, EC 3.5.1.2, 6.3.5.5). Catalysed by glutaminase: A1122_00255; carbamoyl-phosphate synthase large subunit: carB; carbamoyl-phosphate synthase small subunit: A1122_02680.
* L-Glutamate <=> D-Glutamate (R00260, EC 5.1.1.3). Catalysed by glutamate racemase: A1122_06270.
* 2-Oxoglutarate <=> L-Glutamate. 2 L-Glutamate + NADP+ <=> L-Glutamine + 2-Oxoglutarate + NADPH + H+ (R00114, EC 1.4.1.13). Catalysed by glutamate synthase (NADPH) large chain: gltB; glutamate synthase (NADPH) small chain: gltD.
* L-Glutamate <=> (S)-1-Pyrroline-5-carboxylate. (S)-1-Pyrroline-5-carboxylate + NAD+ + 2 H2O <=> L-Glutamate + NADH + H+ (R00707, EC 1.2.1.88). Catalysed by RHH-type transcriptional regulator, proline utilization regulon repressor / proline dehydrogenase / delta 1-pyrroline-5-carboxylate dehydrogenase: putA.
* Glyoxylate <=> Glycolate. Glycolate + NADP+ <=> Glyoxylate + NADPH + H+ (R00465, EC 1.1.1.79). Catalysed by glyoxylate/hydroxypyruvate/2-ketogluconate reductase: A1122_05425.
* (4R)-4-Hydroxy-2-oxoglutarate <=> L-erythro-4-Hydroxyglutamate. L-erythro-4-Hydroxyglutamate + 2-Oxoglutarate <=> (4R)-4-Hydroxy-2-oxoglutarate + L-Glutamate (R05052, EC 2.6.1.1). Catalysed by aspartate aminotransferase: A1122_19200.
* L-erythro-4-Hydroxyglutamate <=> L-1-Pyrroline-3-hydroxy-5-carboxylate. L-1-Pyrroline-3-hydroxy-5-carboxylate + NAD+ + 2 H2O <=> L-erythro-4-Hydroxyglutamate + NADH + H+ (R04444, EC 1.2.1.88). Catalysed by RHH-type transcriptional regulator, proline utilization regulon repressor / proline dehydrogenase / delta 1-pyrroline-5-carboxylate dehydrogenase: putA.
* L-erythro-4-Hydroxyglutamate <=> L-1-Pyrroline-3-hydroxy-5-carboxylate. L-1-Pyrroline-3-hydroxy-5-carboxylate + NADP+ + 2 H2O <=> L-erythro-4-Hydroxyglutamate + NADPH + H+ (R04445, EC 1.2.1.88). Catalysed by RHH-type transcriptional regulator, proline utilization regulon repressor / proline dehydrogenase / delta 1-pyrroline-5-carboxylate dehydrogenase: putA.
* L-erythro-4-Hydroxyglutamate <=> L-4-Hydroxyglutamate semialdehyde. L-erythro-4-Hydroxyglutamate + NADH + H+ <=> L-4-Hydroxyglutamate semialdehyde + NAD+ + H2O (R05051, EC 1.2.1.88). Catalysed by RHH-type transcriptional regulator, proline utilization regulon repressor / proline dehydrogenase / delta 1-pyrroline-5-carboxylate dehydrogenase: putA.
* Pyridoxine <=> Pyridoxine phosphate. ATP + Pyridoxine <=> ADP + Pyridoxine phosphate (R01909, EC 2.7.1.35). Catalysed by pyridoxine kinase: A1122_14300.
* Glycine <=> L-2-Amino-3-oxobutanoic acid. Acetyl-CoA + Glycine <=> CoA + L-2-Amino-3-oxobutanoic acid (R00371, EC 2.3.1.29). Catalysed by glycine C-acetyltransferase: A1122_04850.
* Glycine <=> L-Threonine. L-Threonine <=> Glycine + Acetaldehyde (R00751, EC 4.1.2.48). Catalysed by threonine aldolase: A1122_18905.
* L-Threonine <=> L-2-Amino-3-oxobutanoic acid. L-Threonine + NAD+ <=> L-2-Amino-3-oxobutanoic acid + NADH + H+ (R01465, EC 1.1.1.103). Catalysed by threonine 3-dehydrogenase: tdh (A1122_04845).
* Ammonia <=> Hydroxylamine. Ammonia + NAD+ + H2O <=> Hydroxylamine + NADH + H+ (R00143, EC 1.7.99.1). Catalysed by hydroxylamine reductase: A1122_18920.
* Carbamoyl phosphate + Oxamate <=> Oxalureate. Carbamoyl phosphate + Oxamate <=> Orthophosphate + Oxalureate (R02937, EC 2.1.3.5). Catalysed by oxamate carbamoyltransferase: A1122_09675.
* Pyruvate <=> (S)-Lactate. (S)-Lactate + 2 Ferricytochrome c <=> Pyruvate + 2 Ferrocytochrome c + 2 H+ (R00196, EC 1.1.2.3). Catalysed by L-lactate dehydrogenase (cytochrome): lldD (A1122_18050).
* Acetate <=> Acetyl adenylate. ATP + Acetate <=> Diphosphate + Acetyl adenylate (R00316, EC 6.2.1.1). Catalysed by acetyl-CoA synthetase: A1122_03880.
* Acetyl adenylate <=> Acetyl-CoA. Acetyl adenylate + CoA <=> AMP + Acetyl-CoA (R00236, EC 6.2.1.1). Catalysed by acetyl-CoA synthetase: A1122_03880.
* Methylphosphonate <=> alpha-D-Ribose 1-methylphosphonate 5-triphosphate. ATP + Methylphosphonate <=> alpha-D-Ribose 1-methylphosphonate 5-triphosphate + Adenine (R10185, EC 2.7.8.37). Catalysed by alpha-D-ribose 1-methylphosphonate 5-triphosphate synthase subunit PhnL: A1122_08590; alpha-D-ribose 1-methylphosphonate 5-triphosphate synthase subunit PhnI: A1122_08605; alpha-D-ribose 1-methylphosphonate 5-triphosphate synthase subunit PhnH: phnH (A1122_08610); alpha-D-ribose 1-methylphosphonate 5-triphosphate synthase subunit PhnG: A1122_08615.
* alpha-D-Ribose 1-methylphosphonate 5-triphosphate <=> alpha-D-Ribose 1-methylphosphonate 5-phosphate. alpha-D-Ribose 1-methylphosphonate 5-triphosphate + H2O <=> alpha-D-Ribose 1-methylphosphonate 5-phosphate + Diphosphate (R10186, EC 3.6.1.63). Catalysed by alpha-D-ribose 1-methylphosphonate 5-triphosphate diphosphatase: A1122_08585.
* alpha-D-Ribose 1-methylphosphonate 5-phosphate <=> alpha-D-Ribose 1,2-cyclic phosphate 5-phosphate. alpha-D-Ribose 1-methylphosphonate 5-phosphate + S-Adenosyl-L-methionine + Reduced acceptor <=> alpha-D-Ribose 1,2-cyclic phosphate 5-phosphate + Methane + L-Methionine + 5'-Deoxyadenosine + Acceptor (R10204, EC 4.7.1.1). Catalysed by alpha-D-ribose 1-methylphosphonate 5-phosphate C-P lyase: A1122_08600.
* alpha-D-Ribose 1,2-cyclic phosphate 5-phosphate <=> D-Ribose 1,5-bisphosphate. alpha-D-Ribose 1,2-cyclic phosphate 5-phosphate + H2O <=> D-Ribose 1,5-bisphosphate (R10205, EC 3.1.4.55). Catalysed by phosphoribosyl 1,2-cyclic phosphate phosphodiesterase: phnP (A1122_08575).
* D-Ribose 1,5-bisphosphate <=> 5-Phospho-alpha-D-ribose 1-diphosphate. D-Ribose 1,5-bisphosphate + ATP <=> 5-Phospho-alpha-D-ribose 1-diphosphate + ADP (R06836, EC 2.7.4.23). Catalysed by ribose 1,5-bisphosphokinase: A1122_08580.
* Acetyl phosphate <=> Acetate. Acetyl phosphate + H2O <=> Acetate + Orthophosphate (R00317, EC 3.6.1.7). Catalysed by acylphosphatase: A1122_18700.
* Pyruvate <=> Acetyl-CoA. Acetyl-CoA + Formate <=> CoA + Pyruvate (R00212, EC 2.3.1.54). Catalysed by formate C-acetyltransferase: A1122_19040.
* Pyruvate <=> (R)-Lactate. (R)-Lactate + NAD+ <=> Pyruvate + NADH + H+ (R00704, EC 1.1.1.28). Catalysed by D-lactate dehydrogenase (quinone): A1122_19775; D-lactate dehydrogenase: A1122_14500.
* Pyruvate <=> L-Cysteine. L-Cysteine + H2O <=> Hydrogen sulfide + Pyruvate + Ammonia (R00782, EC 4.4.1.13). Catalysed by cysteine-S-conjugate beta-lyase: A1122_01660, A1122_03740; cysteine-S-conjugate beta-lyase: A1122_10940.
* L-Cystine <=> Thiocysteine. L-Cystine + H2O <=> Pyruvate + Ammonia + Thiocysteine (R02408, EC 4.4.1.13). Catalysed by cysteine-S-conjugate beta-lyase: A1122_01660, A1122_03740; cysteine-S-conjugate beta-lyase: A1122_10940.
* L-Cysteate <=> 3-Sulfopyruvate. L-Cysteate + 2-Oxoglutarate <=> 3-Sulfopyruvate + L-Glutamate (R02433, EC 2.6.1.1). Catalysed by aspartate aminotransferase: A1122_19200.
* D-Alanine <=> D-Alanyl-D-alanine. ATP + 2 D-Alanine <=> ADP + Orthophosphate + D-Alanyl-D-alanine (R01150, EC 6.3.2.4). Catalysed by D-alanine-D-alanine ligase: ddl (A1122_02295).
* Pyruvate <=> Mercaptopyruvate. Mercaptopyruvate + Thioredoxin <=> Hydrogen sulfide + Pyruvate + Thioredoxin disulfide (R03105, EC 2.8.1.2). Catalysed by thiosulfate/3-mercaptopyruvate sulfurtransferase: A1122_19860.
* L-Cysteine <=> D-Cysteine (R00903, EC 5.1.1.10). Catalysed by amino-acid racemase: A1122_12250; amino-acid racemase: A1122_17450.
* D-Cysteine <=> Pyruvate. D-Cysteine + H2O <=> Hydrogen sulfide + Ammonia + Pyruvate (R01874, EC 4.4.1.15). Catalysed by D-cysteine desulfhydrase: A1122_16640.
* Pyruvate <=> Acetate. Pyruvate + Ubiquinone + H2O <=> Acetate + Ubiquinol + CO2 (R03145, EC 1.2.5.1). Catalysed by pyruvate dehydrogenase (quinone): A1122_18910.
* 3-Sulfinylpyruvate <=> 3-Sulfino-L-alanine. 3-Sulfino-L-alanine + 2-Oxoglutarate <=> 3-Sulfinylpyruvate + L-Glutamate (R02619, EC 2.6.1.1). Catalysed by aspartate aminotransferase: A1122_19200.
* L-Cysteine + [Enzyme]-cysteine <=> [Enzyme]-S-sulfanylcysteine. [Enzyme]-cysteine + L-Cysteine <=> [Enzyme]-S-sulfanylcysteine + L-Alanine (R07460, EC 2.8.1.7). Catalysed by cysteine desulfurase: A1122_11805, A1122_15450.
* Pyruvate <=> (R)-Lactate. (R)-Lactate + Quinone <=> Pyruvate + Hydroquinone (R11591, EC 1.1.5.12). Catalysed by D-lactate dehydrogenase (quinone): A1122_19775.
* Mercaptopyruvate <=> L-Cysteine. L-Cysteine + 2-Oxoglutarate <=> Mercaptopyruvate + Glutamate (R00896, EC 2.6.1.1). Catalysed by aspartate aminotransferase: A1122_19200.
* Methylglyoxal <=> Hydroxyacetone. Methylglyoxal + NADPH + H+ <=> Hydroxyacetone + NADP+ (R02528, EC 1.1.1.-). Catalysed by NADP-dependent alcohol dehydrogenase: A1122_01675.
* Phosphoenolpyruvate <=> Pyruvate. Nucleoside triphosphate + Pyruvate <=> NDP + Phosphoenolpyruvate (R02320, EC 2.7.1.40). Catalysed by pyruvate kinase: A1122_14175, A1122_15835.
* Oxaloacetate <=> L-Aspartate. L-Aspartate + H2O + Oxygen <=> Oxaloacetate + Ammonia + Hydrogen peroxide (R00357, EC 1.4.3.16). Catalysed by L-aspartate oxidase: A1122_12500.
* 2-Oxoglutarate <=> Succinyl-CoA. 2-Oxoglutarate + CoA + NAD+ <=> Succinyl-CoA + CO2 + NADH + H+ (R08549, EC 1.2.1.105). Catalysed by 2-oxoglutarate dehydrogenase E1 component: sucA; dihydrolipoyl dehydrogenase: A1122_06225, A1122_08815; 2-oxoglutarate dehydrogenase E2 component (dihydrolipoamide succinyltransferase): A1122_19425.
* D-Glutamate <=> D-Glutamine. D-Glutamine + H2O <=> D-Glutamate + Ammonia (R01579, EC 3.5.1.2). Catalysed by glutaminase: A1122_00255.
* L-Glutamine <=> D-Glutamine (R00579, EC 5.1.1.10). Catalysed by amino-acid racemase: A1122_12250; amino-acid racemase: A1122_17450.
* Long-chain acyl-[acyl-carrier protein] <=> 5'-Methylthioadenosine. Acyl-[acyl-carrier protein] + S-Adenosyl-L-methionine <=> Acyl-carrier protein + 5'-Methylthioadenosine + N-Acyl-L-homoserine lactone (R08940, EC 2.3.1.184). Catalysed by acyl homoserine lactone synthase: A1122_00060, A1122_13865.
* Succinate semialdehyde <=> 2,4-Dihydroxyhept-2-enedioate. Succinate semialdehyde + Pyruvate <=> 2,4-Dihydroxyhept-2-enedioate (R01647, EC 4.1.2.52). Catalysed by 4-hydroxy-2-oxoheptanedioate aldolase: A1122_17030.
* 2-Methylprop-2-enoyl-CoA <=> (S)-3-Hydroxyisobutyryl-CoA. 2-Methylprop-2-enoyl-CoA + H2O <=> (S)-3-Hydroxyisobutyryl-CoA (R04224, EC 4.2.1.17). Catalysed by 3-hydroxyacyl-CoA dehydrogenase / enoyl-CoA hydratase / 3-hydroxybutyryl-CoA epimerase: fadJ; 3-hydroxyacyl-CoA dehydrogenase / enoyl-CoA hydratase / 3-hydroxybutyryl-CoA epimerase / enoyl-CoA isomerase: fadB.
* (S)-Methylmalonate semialdehyde <=> Propanoyl-CoA. (S)-Methylmalonate semialdehyde + CoA + NAD+ <=> Propanoyl-CoA + CO2 + NADH + H+ (R00935, EC 1.2.1.27). Catalysed by malonate-semialdehyde dehydrogenase (acetylating) / methylmalonate-semialdehyde dehydrogenase: A1122_13230.
* (9Z,12Z,15Z)-Octadecatrienoic acid <=> Phosphatidylcholine. Phosphatidylcholine + H2O <=> 1-Acyl-sn-glycero-3-phosphocholine + (9Z,12Z,15Z)-Octadecatrienoic acid (R07859, EC 3.1.1.4). Catalysed by phospholipase A1/A2: A1122_06670.
* (9Z,12Z,15Z)-Octadecatrienoic acid <=> Phosphatidylcholine. Phosphatidylcholine + H2O <=> 2-Acyl-sn-glycero-3-phosphocholine + (9Z,12Z,15Z)-Octadecatrienoic acid (R07860, EC 3.1.1.32). Catalysed by phospholipase A1/A2: A1122_06670.
